AGORA2 Escherichia coli TA143: Lipopolysaccharide biosynthesis
Organism: Escherichia coli TA143
30 reactions and 22 genes.

1. 3-deoxy-D-manno-octulosonic-acid 8-phosphate synthease, reversible (KDOPSr), EC 2.5.1.55
   D-Arabinose 5-phosphate + H2O + Phosphoenolpyruvate ⇌ 3-Deoxy-D-manno-octulosonate 8-phosphate + phosphate  (cytosol)
   Genes: ECMG_RS15965

2. 3-deoxy-manno-octulosonate-8-phosphatase (KDOPP), EC 3.1.3.45
   H2O + 3-Deoxy-D-manno-octulosonate 8-phosphate → 3-Deoxy-D-manno-2-octulosonate + phosphate  (cytosol)
   Genes: ECMG_RS06070

3. 3-deoxy-manno-octulosonate cytidylyltransferase (KDOCT2), EC 2.7.7.38
   CTP + 3-Deoxy-D-manno-2-octulosonate → CMP-3-deoxy-D-manno-octulosonate + Diphosphate  (cytosol)
   Genes: ECMG_RS17255 or ECMG_RS07260

4. 3-deoxy-D-manno-octulosonic acid transferase (CDOSKT), EC 2.4.99.13
   CMP-3-deoxy-D-manno-octulosonate + KDO-lipid IV(A) ⇌ CMP + H+ + KDO(2)-lipid IV(A)  (cytosol)

5. Endotoxin Synthesis (lauroyl transferase) (EDTXS1), EC 2.3.1.-
   Dodecanoyl-ACP (n-C12:0ACP) + KDO(2)-lipid IV(A) → acyl carrier protein + KDO(2)-lipid IV(A) with laurate  (cytosol)
   Genes: ECMG_RS10145 or ECMG_RS16695 or ECMG_RS12830

6. Endotoxin Synthesis (myristoyl transferase) (EDTXS2), EC 2.3.1.-
   KDO(2)-lipid IV(A) with laurate + Myristoyl-ACP (n-C14:0ACP) → acyl carrier protein + KDO(2)-lipid (A)  (cytosol)

7. heptosyltransferase I (LPS core synthesis) (HEPT1), EC 2.4.1.-
   ADP-L-glycero-D-manno-heptose + KDO(2)-lipid (A) → ADP + H+ + heptosyl-kdo2-lipidA  (cytosol)
   Genes: ECMG_RS03995

8. heptosyltransferase II (LPS core synthesis) (HEPT2), EC 2.4.1.-
   ADP-L-glycero-D-manno-heptose + heptosyl-kdo2-lipidA → ADP + H+ + heptosyl-heptosyl-kdo2-lipidA  (cytosol)
   Genes: ECMG_RS04000

9. LPS heptose kinase I (LPS core synthesis) (HEPK1), EC 2.7.1.166
   ATP + heptosyl-heptosyl-kdo2-lipidA → ADP + H+ + phospho-heptosyl-heptosyl-kdo2-lipidA  (cytosol)
   Genes: ECMG_RS03965

10. heptosyltransferase III (LPS core synthesis) (HEPT3), EC 2.4.1.-
   ADP-L-glycero-D-manno-heptose + phospho-heptosyl-heptosyl-kdo2-lipidA → ADP + H+ + heptosyl-phospho-heptosyl-heptosyl-kdo2-lipidA  (cytosol)
   Genes: ECMG_RS03955

11. LPS heptose kinase II (LPS core synthesis) (HEPK2), EC 2.7.1.167
   ATP + heptosyl-phospho-heptosyl-heptosyl-kdo2-lipidA → ADP + H+ + phospho-heptosyl-phospho-heptosyl-heptosyl-kdo2-lipidA  (cytosol)
   Genes: ECMG_RS03975

12. 3-deoxy-D-manno-octulosonic acid transferase III (LPS core biosynthesis) (MOAT3C), EC 2.4.99.12
   CMP-3-deoxy-D-manno-octulosonate + phospho-heptosyl-phospho-heptosyl-heptosyl-kdo2-lipidA → CMP + H+ + kdo-phospho-heptosyl-phospho-heptosyl-heptosyl-kdo2-lipidA  (cytosol)

13. rhamnosyltransferase I (LPS core biosynthesis) (RHAT1), EC 2.4.1.-
   dTDP-L-rhamnose + kdo-phospho-heptosyl-phospho-heptosyl-heptosyl-kdo2-lipidA → dTDP + H+ + inner core oligosaccharide lipid A (E coli)  (cytosol)

14. glucosyltransferase I (LPS core synthesis) (GLCTR1), EC 2.4.1.-
   inner core oligosaccharide lipid A (E coli) + UDPglucose → glucosyl-inner core oligosaccharide lipid A + H+ + UDP  (cytosol)
   Genes: ECMG_RS03960

15. galactosyltransferase I (LPS core synthesis) (GALT1), EC 2.4.1.-
   glucosyl-inner core oligosaccharide lipid A + UDPglucose → galactosyl-glucosyl-inner core oligosaccharide lipid A + H+ + UDP  (cytosol)

16. glucosyltransferase II (LPS core synthesis) (GLCTR2), EC 2.4.1.-
   galactosyl-glucosyl-inner core oligosaccharide lipid A + UDPglucose → glucosyl-galactosyl-glucosyl-inner core oligosaccharide lipid A + H+ + UDP  (cytosol)
   Genes: ECMG_RS03970

17. glucosyltransferase III (LPS core synthesis) (GLCTR3), EC 2.4.1.-
   glucosyl-galactosyl-glucosyl-inner core oligosaccharide lipid A + UDPglucose → glucosyl-glucosyl-galactosyl-glucosyl-inner core oligosaccharide lipid A + H+ + UDP  (cytosol)

18. heptosyltransferase IV (LPS core synthesis) (HEPT4), EC 2.4.1.56
   ADP-L-glycero-D-manno-heptose + glucosyl-glucosyl-galactosyl-glucosyl-inner core oligosaccharide lipid A → ADP + core oligosaccharide lipid A + H+  (cytosol)
   Genes: ECMG_RS03985

19. 3-deoxy-D-manno-octulosonic acid transferase (MOAT), EC 2.4.99.12
   CMP-3-deoxy-D-manno-octulosonate + 2,3,23-Tetrakis(beta-hydroxymyristoyl)-D-glucosaminyl-1,6-beta-D-glucosamine 1,4-bisphosphate → CMP + H+ + KDO-lipid IV(A)  (cytosol)

20. sedoheptulose 7-phosphate isomerase (reversible) (S7PIr), EC 5.3.1.-
   Sedoheptulose 7-phosphate ⇌ D-Glycero-D-manno-heptose 7-phosphate  (cytosol)

21. D-glycero-D-manno-heptose 7-phosphate kinase (GMHEPK), EC 2.7.1.167, 2.7.7.70
   ATP + D-Glycero-D-manno-heptose 7-phosphate → ADP + D-Glycero-D-manno-heptose 1,7-bisphosphate + H+  (cytosol)

22. D-glycero-D-manno-heptose 1,7-bisphosphate phosphatase (GMHEPPA), EC 3.1.3.82, 3.1.3.83
   D-Glycero-D-manno-heptose 1,7-bisphosphate + H2O → D-Glycero-D-manno-heptose 1-phosphate + phosphate  (cytosol)
   Genes: ECMG_RS20735

23. D-glycero-D-manno-hepose 1-phosphate adenyltransferase (GMHEPAT), EC 2.7.1.167, 2.7.7.70
   ATP + D-Glycero-D-manno-heptose 1-phosphate + H+ → ADP-D-glycero-D-manno-heptose + Diphosphate  (cytosol)

24. ADP-D-glycero-D-manno-heptose epimerase (AGMHE), EC 5.1.3.20
   ADP-D-glycero-D-manno-heptose → ADP-L-glycero-D-manno-heptose  (cytosol)
   Genes: ECMG_RS04005

25. dTDP-4-dehydrorhamnose reductase, reversible (TDPDRRr), EC 1.1.1.133
   dTDP-4-dehydro-6-deoxy-L-mannose(2-) + H+ + NADPH ⇌ dTDP-L-rhamnose + NADP+  (cytosol)

26. UDP-3-O-acetylglucosamine deacetylase (UHGADA), EC 3.5.1.108
   H2O + UDP-3-O-(3-hydroxytetradecanoyl)-N-acetylglucosamine → Acetate + UDP-3-O-(3-hydroxytetradecanoyl)-D-glucosamine  (cytosol)
   Genes: ECMG_RS21240

27. UDP-3-O-(3-hydroxymyristoyl)glucosamine acyltransferase (U23GAAT), EC 2.3.1.191
   (R)-3-Hydroxytetradecanoyl-[acyl-carrier protein] + UDP-3-O-(3-hydroxytetradecanoyl)-D-glucosamine → acyl carrier protein + H+ + UDP-2,3-bis(3-hydroxytetradecanoyl)glucosamine  (cytosol)
   Genes: ECMG_RS20845

28. Lipid A disaccaride synthase (LPADSS), EC 2.4.1.182
   2,3-Bis(3-hydroxytetradecanoyl)-beta-D-glucosaminyl 1-phosphate + UDP-2,3-bis(3-hydroxytetradecanoyl)glucosamine → H+ + Lipid A Disaccharide + UDP  (cytosol)
   Genes: ECMG_RS20830

29. Tetraacyldisaccharide 4kinase (TDSK), EC 2.7.1.130
   ATP + Lipid A Disaccharide → ADP + H+ + 2,3,23-Tetrakis(beta-hydroxymyristoyl)-D-glucosaminyl-1,6-beta-D-glucosamine 1,4-bisphosphate  (cytosol)
   Genes: ECMG_RS17270

30. UDP-sugar hydrolase (USHD), EC 3.6.1.45
   H2O + UDP-2,3-bis(3-hydroxytetradecanoyl)glucosamine → 2 H+ + 2,3-Bis(3-hydroxytetradecanoyl)-beta-D-glucosaminyl 1-phosphate + UMP  (cytosol)
   Genes: ECMG_RS19220

Genes: ECMG_RS04005, ECMG_RS10145, ECMG_RS16695, ECMG_RS12830, ECMG_RS03960, ECMG_RS03970, ECMG_RS20735, ECMG_RS03965, ECMG_RS03975, ECMG_RS03995, ECMG_RS04000, ECMG_RS03955, ECMG_RS03985, ECMG_RS17255, ECMG_RS07260, ECMG_RS06070, ECMG_RS15965, ECMG_RS20830, ECMG_RS17270, ECMG_RS20845, ECMG_RS21240, ECMG_RS19220